nucleoside and nucleotide degradation (archaea) in an organism or community that the file does not name
Subsystem of UTI89 (PaulineGHG/aucomana), a genome-scale metabolic model of an organism or community that the file does not name. It holds 4 reactions and 4 genes.

- adenosine + phosphate ⇌ adenine + α-D-ribose-1-phosphate in the cytosol. purine nucleoside phosphorylase, encoded by UTI89_C5155.
- phosphate + guanosine ⇌ guanine + α-D-ribose-1-phosphate in the cytosol. purine nucleoside phosphorylase, encoded by UTI89_C5155.
- phosphate + uridine ⇌ α-D-ribose-1-phosphate + uracil in the cytosol. uridine phosphorylase, encoded by (UTI89_C4411) or (UTI89_C2528).
- cytidine + ATP → CMP + ADP + H+ in the cytosol. uridine/cytidine kinase, encoded by UTI89_C2342.